Lipopolysaccharide biosynthesis in Prevotella melaninogenica ATCC 25845
Subsystem of 553174.6 (emmamglass/ProbioticsAndWomensHealth), a genome-scale metabolic model of Prevotella melaninogenica ATCC 25845. It holds 13 reactions and 15 genes.
The model file names no subsystems; reactions are grouped by the subsystem or pathway that their identifiers have in BiGG, VMH, KEGG or MetaCyc, so a group may be only a fragment of its pathway.
Identifiers like pmz:HMPREF0659_A6216 are KEGG genes, often of other species, which seem to stand in for this genome's matching genes.

1. Udp-2,3-Diacylglucosamine Pyrophosphatase (rxn20046_c), EC 3.6.1.54
   H2O + UDP-2,3-bis(3-hydroxytetradecanoyl)glucosamine -> UMP + 2 H+ + Lipid X  (cytosol)
   Genes: pmz:HMPREF0659_A6216

2. Udp-2,3-Bis(3-Hydroxytetradecanoyl)Glucosamine:2,3-Bis-(3-Hydroxytetradecanoyl)-Alpha-D-Glucosaminyl-1-Phosphate 2,3-Bis(3-Hydroxytetradecanoyl)-Glucosaminyltransferase (rxn03159_c), EC 2.4.1.182
   UDP-2,3-bis(3-hydroxytetradecanoyl)glucosamine + Lipid X <-> Lipid A disaccharide + UDP  (cytosol)
   Genes: bacc:BRDCF_p905 or pmz:HMPREF0659_A6071

3. Lipid-A 4'-Kinase (rxn27286_c), EC 2.7.1.130
   ATP + Lipid A disaccharide <-> Lipid IV(A) + ADP + H+  (cytosol)
   Genes: pmz:HMPREF0659_A5844

4. Cmp-3-Deoxy-D-Manno-Oct-2-Ulosonate:Lipid Iva 3-Deoxy-D-Manno-Oct-2-Ulosonate Transferase (rxn03182_c), EC 2.4.99.12
   CMP-KDO + Lipid IV(A) <-> KDO-lipid IV(A) + CMP + H+  (cytosol)
   Genes: pmz:HMPREF0659_A5277

5. Cmp-3-Deoxy-D-Manno-Oct-2-Ulosonate:(Kdo)-Lipid Iva 3-Deoxy-D-Manno-Oct-2-Ulosonate Transferase (rxn03439_c), EC 2.4.99.13
   CMP-KDO + KDO-lipid IV(A) <-> kdo2-lipid iva + CMP + H+  (cytosol)
   Genes: pmz:HMPREF0659_A5277

6. LAUROYLACYLTRAN-RXN (rxn20026_c), EC 2.3.1.-, 2.3.1.241
   kdo2-lipid iva + Dodecanoyl-ACP <-> Lauroyl-KDO2-lipid IV(A) + ACP  (cytosol)
   Genes: pmz:HMPREF0659_A6393

7. Endotoxin Synthesis (myristoyl transferase) (rxn06848_c), EC 2.3.1.-
   kdo2-lipid a + ACP <-> Lauroyl-KDO2-lipid IV(A) + Myristoyl-ACP  (cytosol)
   Genes: btrh:F543_17070

8. (R)-3-Hydroxytetradecanoly-[Acyl-Carrier-Protein]:Udp-N-Acetyl-Glucosamine 3-O-(3-Hydroxytetradecanoyl)Transferase (rxn06729_c), EC 2.3.1.129
   HMA + UDP-N-acetylglucosamine + H+ <-> UDP-3-O-(beta-hydroxymyristoyl)-N-acetylglucosamine + ACP  (cytosol)
   Genes: pmz:HMPREF0659_A5478 or pmz:HMPREF0659_A5823

9. LpxC deacetylase (rxn31098_c), EC 3.5.1.108
   H2O + UDP-3-O-(beta-hydroxymyristoyl)-N-acetylglucosamine <-> Acetate + UDP-3-O-(beta-hydroxymyristoyl)-D-glucosamine  (cytosol)
   Genes: pmz:HMPREF0659_A5822

10. (3R)-3-Hydroxymyristoyl-[Acyl-Carrier Protein]:Udp-3-O-[(3R)-3-Hydroxymyristoyl]-Alpha-D-Glucosamine N-Acetyltransferase (rxn06723_c), EC 2.3.1.191
   UDP-2,3-bis(3-hydroxytetradecanoyl)glucosamine + ACP <-> UDP-3-O-(beta-hydroxymyristoyl)-D-glucosamine + HMA  (cytosol)
   Genes: pmz:HMPREF0659_A5821

11. 2-Dehydro-3-deoxy-D-octonate-8-phosphate (rxn32365_c), EC 2.5.1.55, 4.1.2.16
   D-Arabinose5-phosphate + H2O + Phosphoenolpyruvate -> 3-Deoxy-D-manno-octulosonate8-phosphate + Phosphate  (cytosol)
   Genes: pmz:HMPREF0659_A5656

12. 3-Deoxy-Manno-Octulosonate-8-Phosphatase (rxn32076_c), EC 3.1.3.45
   H2O + 3-Deoxy-D-manno-octulosonate8-phosphate -> Phosphate + KDO  (cytosol)
   Genes: pmz:HMPREF0659_A6733

13. CTP:3-deoxy-D-manno-octulosonate cytidylyltransferase (rxn02405_c), EC 2.7.7.38
   KDO + CTP -> CMP-KDO + PPi + H+  (cytosol)
   Genes: lyj:FKV23_08795 or pmz:HMPREF0659_A6731